AGORA2 Streptococcus mutans 2ST1: Ascorbate and aldarate metabolism
Organism: Streptococcus mutans 2ST1
3 reactions and 4 genes.

1. L-ascorbate 6-phosphate lactonase (ASCBPL), EC 3.1.1.-
   L-ascorbate-6-phosphate + H2O -> 3-keto-L-gulonate-6-phosphate + H+  (cytosol)
   Genes: SMU29_RS01405

2. galactarate dehydratase (GALCTD), EC 4.2.1.42
   D-Galactarate -> 5-Dehydro-4-deoxy-D-glucarate + H2O  (cytosol)
   Genes: SMU29_RS04865 or WP_002273831.1

3. L-Gulono-1,4-lactone lactonohydrolase (LGCN14LACH)
   L-gulono-1,4-lactone + H2O <-> L-gulonate + H+  (cytosol)
   Genes: WP_002267295.1

Genes: SMU29_RS01405, SMU29_RS04865, WP_002273831.1, WP_002267295.1